One subsystem of L_lactis_NZ9000 (DriesClose/Validation-PaRMMoSaHN), a genome-scale metabolic model of an organism or community that the file does not name: 10 reactions and 4 genes.

reaction | equation | compartment | EC | gene rule | PMID
S-Adenosyl-L-homocysteine homocysteinylribohydrolase | H2O + S-Adenosyl-homocysteine ⇌ Adenine + S-Ribosylhomocysteine | cytosol | 3.2.2.9 | KDHFCO_10710 | -
Methylthioadenosine methylthioribohydrolase | H2O + 5-Methylthioadenosine ⇌ Adenine + 5-Methylthio-D-ribose | cytosol | 3.2.2.9, 3.2.2.16 | KDHFCO_10710 | -
5'-deoxyadenosine nuclosidase | H2O + 5'-Deoxyadenosine ⇌ Adenine + 5'-deoxyribose | cytosol | 3.2.2.9 | KDHFCO_10710 | -
5'-deoxyadenosine nuclosidase | H2O + 5'-Deoxyadenosine ⇌ Adenine + 5-Deoxy-D-ribose | cytosol | 3.2.2.9 | KDHFCO_10710 | -
S-(5-deoxy-D-ribos-5-yl)-L-homocysteine homocysteine-lyase | H2O + S-Ribosylhomocysteine ⇌ Homocysteine + D-Ribose | cytosol | 4.4.1.21, 3.13.1.2 | KDHFCO_01445 | -
5-Methyltetrahydropteroyltri-L-glutamate:L-homocysteine S-methyltransferase | Homocysteine + 5-Methyltetrahydropteroyltri-L-glutamate → L-Methionine + Tetrahydropteroyltri-L-glutamate | cytosol | 2.1.1.14 | KDHFCO_06390 | -
ATP:L-methionine S-adenosyltransferase | H2O + ATP + L-Methionine → PPi + Phosphate + H+ + S-Adenosyl-L-methionine | cytosol | 2.5.1.6, 2.4.2.13 | KDHFCO_11180 | -
5-methyltetrahydropteroyltri-L-glutamate:L-selenohomocysteine Se-methyltransferase | 5-Methyltetrahydropteroyltri-L-glutamate + Selenohomocysteine ⇌ Tetrahydropteroyltri-L-glutamate + Selenomethionine | cytosol | 2.1.1.14 | KDHFCO_06390 | -
ATP:L-selenomethione S-adenosyltransferase | H2O + ATP + Selenomethionine → PPi + Phosphate + H+ + Se-Adenosylselenomethionine | cytosol | 2.5.1.6, 2.4.2.13 | KDHFCO_11180 | -
S-ribosylhomocysteine lyase | S-Ribosylhomocysteine ⇌ Homocysteine + 4-5-dihydroxy-2-3-pentanedione | cytosol | 4.4.1.21, 3.13.1.2 | KDHFCO_01445 | -

Genes: KDHFCO_11180, KDHFCO_10710, KDHFCO_01445, KDHFCO_06390

Subsystem: PWY-6151-GS